One subsystem of miBC2022_Anaerocaecibacter_muris_CLA_AA_M11-draft (thh32/MiMiC2), a genome-scale metabolic model of an organism or community that the file does not name: 25 reactions and 1 gene.

1. 2,5-dioxopentanoate:NADP+ 5-oxidoreductase, EC 1.2.1.3, 1.1.1.70
   H2O + NADP + 2,5-Dioxopentanoate ⇌ 2 H+ + 2-Oxoglutarate + NADPH  (cytosol)
   Genes: NODE_2_length_399085_cov_448.486211_332784_331486

2. Acetaldehyde:NAD+ oxidoreductase, EC 1.2.1.3, 1.1.1.70
   H2O + NAD + Acetaldehyde → 2 H+ + NADH + Acetate  (cytosol)
   Genes: NODE_2_length_399085_cov_448.486211_332784_331486

3. 3-aminopropanal:NAD+ oxidoreductase, EC 1.2.1.3, 1.1.1.70
   2 H+ + NADH + beta-Alanine ⇌ H2O + NAD + 3-Aminopropanal  (cytosol)
   Genes: NODE_2_length_399085_cov_448.486211_332784_331486

4. D-Glyceraldehyde:NAD+ oxidoreductase, EC 1.2.1.3, 1.1.1.70
   H2O + NAD + D-Glyceraldehyde → 2 H+ + NADH + Glycerate  (cytosol)
   Genes: NODE_2_length_399085_cov_448.486211_332784_331486

5. 4-Aminobutyraldehyde:NAD+ oxidoreductase, EC 1.2.1.3, 1.1.1.70
   H2O + NADP + 4-Aminobutanal → 2 H+ + NADPH + GABA  (cytosol)
   Genes: NODE_2_length_399085_cov_448.486211_332784_331486

6. 4-aminobutanal:NAD+ 1-oxidoreductase, EC 1.2.1.3, 1.1.1.70
   H2O + NAD + 4-Aminobutanal → 2 H+ + NADH + GABA  (cytosol)
   Genes: NODE_2_length_399085_cov_448.486211_332784_331486

7. Indole-3-acetaldehyde:NAD+ oxidoreductase, EC 1.2.1.3, 1.1.1.70
   H2O + NAD + Indoleacetaldehyde ⇌ 2 H+ + NADH + Indoleacetate  (cytosol)
   Genes: NODE_2_length_399085_cov_448.486211_332784_331486

8. 2-Propyn-1-al:NAD+ oxidoreductase, EC 1.2.1.3, 1.1.1.70
   H2O + NAD + 2-Propyn-1-al ⇌ 2 H+ + NADH + Propynoate  (cytosol)
   Genes: NODE_2_length_399085_cov_448.486211_332784_331486

9. D-Glucuronolactone:NAD+ oxidoreductase, EC 1.2.1.3, 1.1.1.70
   2 H2O + NAD + Glucurone → 3 H+ + NADH + D-Glucarate  (cytosol)
   Genes: NODE_2_length_399085_cov_448.486211_332784_331486

10. 4-Trimethylammoniobutanal:NAD+ 1-oxidoreductase, EC 1.2.1.3, 1.1.1.70
   H2O + NAD + 4-Trimethylammoniobutanal ⇌ 2 H+ + NADH + gamma-butyrobetaine  (cytosol)
   Genes: NODE_2_length_399085_cov_448.486211_332784_331486

11. 3,4-Dihydroxyphenylacetaldehyde:NAD+ oxidoreductase, EC 1.2.1.3, 1.1.1.70
   H2O + NAD + Protocatechuatealdehyde ⇌ 2 H+ + NADH + Homoprotocatechuate  (cytosol)
   Genes: NODE_2_length_399085_cov_448.486211_332784_331486

12. (S)-Methylmalonate semialdehyde:NAD+ oxidoreductase, EC 1.2.1.3, 1.1.1.70
   H2O + NAD + 3-Oxo-2-methylpropanoate ⇌ 2 H+ + NADH + Methylmalonate  (cytosol)
   Genes: NODE_2_length_399085_cov_448.486211_332784_331486

13. Imidazole acetaldehyde:NAD+ oxidoreductase, EC 1.2.1.3, 1.1.1.70
   H2O + NAD + Imidazole acetaldehyde ⇌ 2 H+ + NADH + 4-Imidazoleacetate  (cytosol)
   Genes: NODE_2_length_399085_cov_448.486211_332784_331486

14. 3alpha,7alpha-Dihydroxy-5beta-cholestan-26-al:NAD+ oxidoreductase, EC 1.2.1.3, 1.1.1.70
   H2O + NAD + 3alpha,7alpha-Dihydroxy-5beta-cholestan-26-al ⇌ 2 H+ + NADH + 3alpha,7alpha-Dihydroxy-5beta-cholestanate  (cytosol)
   Genes: NODE_2_length_399085_cov_448.486211_332784_331486

15. 3,4-Dihydroxymandelaldehyde:NAD+ oxidoreductase, EC 1.2.1.3, 1.1.1.70
   H2O + NAD + 3,4-Dihydroxymandelaldehyde ⇌ 2 H+ + NADH + Dihydroxymandelic acid  (cytosol)
   Genes: NODE_2_length_399085_cov_448.486211_332784_331486

16. 3-Methoxy-4-hydroxyphenylglycolaldehyde:NAD+ oxidoreductase, EC 1.2.1.3, 1.1.1.70
   H2O + NAD + 3-Methoxy-4-hydroxyphenylglycolaldehyde ⇌ 2 H+ + NADH + Vanillylmandelic acid  (cytosol)
   Genes: NODE_2_length_399085_cov_448.486211_332784_331486

17. 5-Hydroxyindoleacetaldehyde:NAD+ oxidoreductase, EC 1.2.1.3, 1.1.1.70
   H2O + NAD + 5-Hydroxyindoleacetaldehyde ⇌ 2 H+ + NADH + 5-Hydroxyindoleacetate  (cytosol)
   Genes: NODE_2_length_399085_cov_448.486211_332784_331486

18. N4-Acetylaminobutanal:NAD+ oxidoreductase, EC 1.2.1.3, 1.1.1.70
   H2O + NAD + N4-Acetylaminobutanal ⇌ 2 H+ + NADH + 4-Acetamidobutanoate  (cytosol)
   Genes: NODE_2_length_399085_cov_448.486211_332784_331486

19. Chloroacetaldehyde:NAD+ oxidoreductase, EC 1.2.1.3, 1.1.1.70
   H2O + NAD + 2-Chloroethanal ⇌ 2 H+ + NADH + Chloroacetic acid  (cytosol)
   Genes: NODE_2_length_399085_cov_448.486211_332784_331486

20. Aldehyde:NAD+ oxidoreductase, EC 1.2.1.3, 1.1.1.70
   H2O + NAD + Perillaldehyde ⇌ 2 H+ + NADH + Perillic acid  (cytosol)
   Genes: NODE_2_length_399085_cov_448.486211_332784_331486

21. 1-octanal dehydrogenase (NAD+), EC 1.2.1.3, 1.1.1.70
   H2O + NAD + octanal ⇌ 2 H+ + NADH + octanoate  (cytosol)
   Genes: NODE_2_length_399085_cov_448.486211_332784_331486

22. fatty aldehyde dehydrogenase, EC 1.2.1.3, 1.1.1.70
   H2O + NAD + 1-Octanal ⇌ 2 H+ + NADH + octanoate  (cytosol)
   Genes: NODE_2_length_399085_cov_448.486211_332784_331486

23. aldehyde dehydrogenase, putative / antiquitin, putative, EC 1.2.1.3, 1.1.1.70
   H2O + NADP + Acetaldehyde → 2 H+ + NADPH + Acetate  (cytosol)
   Genes: NODE_2_length_399085_cov_448.486211_332784_331486

24. 3-Butyn-1-al:NAD+ oxidoreductase, EC 1.2.1.3, 1.1.1.70
   H2O + NAD + 3-Butyn-1-al ⇌ 2 H+ + NADH + 3-Butynoate  (cytosol)
   Genes: NODE_2_length_399085_cov_448.486211_332784_331486

25. ALDEHYDE DEHYDROGENASE, EC 1.2.1.3, 1.1.1.70
   H2O + NAD + 2-Oxopropanal → Pyruvate + 2 H+ + NADH  (cytosol)
   Genes: NODE_2_length_399085_cov_448.486211_332784_331486

Subsystem: octane oxidation